GCA_025148125.1 (dienerlab/2026_strain_course): sulfate activation for sulfonation
Organism: an organism or community that the file does not name
4 reactions and 2 genes.

1. ATP:sulfate adenylyltransferase (rxn00379_c0), EC 2.7.7.4
   ATP + Sulfate <=> PPi + APS  (cytosol)
   Genes: CP102267_1_3705 and CP102267_1_3706

2. ATP:adenylylsulfate 3'-phosphotransferase (rxn00361_c0), EC 2.7.1.25
   ATP + APS => H+ + ADP + 3-phosphoadenylylsulfate  (cytosol)
   Genes: CP102267_1_3705

3. ATP:selenate adenylyltransferase (rxn03373_c0), EC 2.7.7.4
   ATP + Selenate => PPi + H+ + Adenylylselenate  (cytosol)
   Genes: CP102267_1_3705 and CP102267_1_3706

4. ATP:adenylylsulfate 3'-phosphotransferase (rxn03372_c0), EC 2.7.1.25
   ATP + Adenylylselenate => H+ + ADP + 3'-Phosphoadenylylselenate  (cytosol)
   Genes: CP102267_1_3705

Genes: CP102267_1_3705, CP102267_1_3706